Path2Models BMID000000141869: Galactose metabolism
Organism: Desulfurococcus mucosus (strain ATCC 35584 / DSM 2162 / JCM 9187 / O7/1)
4 reactions and 6 genes.
The model assigns no subsystems; reactions are grouped by the KEGG pathway of their KEGG reaction, so a group may be only a fragment of its pathway. Arrows are two-way because the pipeline did not curate directions.

1. alpha-D-Glucose 1-phosphate 1,6-phosphomutase (MNXR34277_i), EC 5.4.2.10, 5.4.2.2, 5.4.2.5, 5.4.2.6, 5.4.2.8
   alpha-D-glucose 6-phosphate(2-) ⇌ alpha-D-glucose 1-phosphate(2-)  (intracellular)
   Genes: glmM or MetaCyc_GHQE_165_MONOMER or MetaCyc_GHQE_321_MONOMER or MetaCyc_GHQE_329_MONOMER

2. ATP:alpha-D-glucose 6-phosphotransferase (MNXR14890_i), EC 2.7.1.1, 2.7.1.2
   H(+) + alpha-D-glucose 6-phosphate(2-) + ADP ⇌ ATP + alpha-D-glucose  (intracellular)
   Genes: DESMU_RS03030

3. alpha-D-Glucose 6-phosphate phosphohydrolase (MNXR14892_i), EC 3.1.3.9
   H2O + alpha-D-glucose 6-phosphate(2-) ⇌ phosphate + alpha-D-glucose  (intracellular)
   Genes: DESMU_RS03030

4. UDP-glucose 4-epimerase (MNXR55998_i), EC 5.1.3.2
   UDP-D-glucose(2-) ⇌ UDP-alpha-D-galactose  (intracellular)
   Genes: DESMU_RS03270